Butanoate metabolism in Mycobacterium triviale
Subsystem of 1798.4 (emmamglass/ProbioticsAndWomensHealth), a genome-scale metabolic model of Mycobacterium triviale. It holds 6 reactions and 10 genes.
The model file names no subsystems; reactions are grouped by the subsystem or pathway that their identifiers have in BiGG, VMH, KEGG or MetaCyc, so a group may be only a fragment of its pathway.
Gene identifiers with a prefix, such as sini:GT972_08450, appear to be sequence matches in KEGG and can belong to other species.

- (S)-2-Hydroxyglutarate + Acetyl-CoA <=> 2-Hydroxyglutaryl-CoA + Acetate in the cytosol. (E)-Glutaconate CoA-transferase (EC 2.8.3.12), encoded by sini:GT972_08450 or mkr:MKOR_35590.
- 4-Hydroxybutanoate + Acetyl-CoA <=> 4-Hydroxybutyryl-CoA + Acetate in the cytosol. RXN-8889 (EC 2.8.3.-), encoded by dbr:Deba_0084.
- (S,S)-2,3-Butanediol + NAD <=> NADH + H+ + ACTN in the cytosol. (S,S)-Butane-2,3-diol:NAD+ oxidoreductase (EC 1.1.1.76), encoded by gbi:PG2T_13930 or nov:TQ38_027075 or spzr:G5C33_15750 or rop:ROP_70730 or brj:BKD03_00600.
- ACTN + NAD <=> DTYL + NADH + H+ in the cytosol. Acetoin:NAD+ oxidoreductase (EC 1.1.1.-, 1.1.1.304, 1.1.1.5), encoded by gbi:PG2T_13930 or nov:TQ38_027075 or spzr:G5C33_15750 or rop:ROP_70730 or brj:BKD03_00600.
- Butanal + NAD + CoA <=> NADH + H+ + Butyryl-CoA in the cytosol. butanal dehydrogenase (EC 1.2.1.10, 1.2.1.57, 1.2.1.87), encoded by mkr:MKOR_36610.
- Phosphate + Butyryl-CoA <=> Butanoylphosphate + CoA in the cytosol. Butanoyl-Coa:Phosphate Butanoyltransferase (EC 2.3.1.19), encoded by gem:GM21_1110.

Genes: sini:GT972_08450, mkr:MKOR_35590, gbi:PG2T_13930, nov:TQ38_027075, spzr:G5C33_15750, rop:ROP_70730, brj:BKD03_00600, dbr:Deba_0084, mkr:MKOR_36610, gem:GM21_1110